AGORA2 Salmonella enterica subsp enterica serovar Enteritidis str 77 1427: genome-scale metabolic model of Salmonella enterica subsp enterica serovar Enteritidis str 77 1427 (version 2.01)
AGORA2 reconstructs the metabolism of human-associated microbes: drafts from KBase/ModelSEED refined with the DEMETER pipeline (Heinken et al. 2023, PMID 36658342).

The model has 1884 reactions, 1537 metabolites and 954 genes. Metabolites by compartment: cytosol 1161, extracellular space 188, periplasm 188.

Subsystems (reactions, genes):
- Transport, periplasmatic: 406, 0
- Exchange/demand reaction: 206, 103
- Glycerophospholipid metabolism: 189, 26
- Fatty acid synthesis: 127, 8
- Nucleotide interconversion: 75, 44
- Glycolysis/gluconeogenesis: 36, 38
- Vitamin B12 metabolism: 36, 28
- Cell wall biosynthesis: 35, 23
- Arginine and proline metabolism: 33, 32
- Valine, leucine, and isoleucine metabolism: 31, 33
- Reactions with no subsystem: 31, 17
- Lipopolysaccharide biosynthesis: 30, 23
- Pentose phosphate pathway: 28, 30
- Ubiquinone and other terpenoid-quinone biosynthesis: 24, 18
- Pyruvate metabolism: 24, 33
- Folate metabolism: 23, 18
- Pyrimidine synthesis: 23, 17
- Citric acid cycle: 22, 34
- Starch and sucrose metabolism: 21, 15
- Methionine and cysteine metabolism: 20, 24
- Fructose and mannose metabolism: 19, 20
- Peptide metabolism: 18, 7
- Glycine, serine, alanine, and threonine metabolism: 18, 24
- NAD metabolism: 18, 19
- Biotin metabolism: 17, 9
- Histidine metabolism: 17, 15
- Pentose and glucuronate interconversions: 16, 19
- Aminosugar metabolism: 16, 16
- Lysine metabolism: 15, 12
- Terpenoid backbone biosynthesis: 15, 9
- Tyrosine metabolism: 14, 17
- Vitamin B6 metabolism: 13, 13
- Purine catabolism: 13, 14
- Purine synthesis: 13, 12
- Thiamine metabolism: 13, 14
- Vitamin B2 metabolism: 13, 15
- CoA synthesis: 12, 11
- Pyrimidine catabolism: 12, 10
- Propanoate metabolism: 11, 17
- Drug metabolism: 11, 2
- Phenylalanine metabolism: 11, 21
- Glyoxylate and dicarboxylate metabolism: 11, 21
- Butanoate metabolism: 10, 10
- Fatty acid oxidation: 10, 7
- Alanine and aspartate metabolism: 10, 17
- Glutamate metabolism: 9, 13
- Tryptophan metabolism: 9, 12
- Heme synthesis: 9, 8
- Galactose metabolism: 9, 10
- Glutathione metabolism: 8, 12
- Urea cycle: 7, 10
- Ascorbate and aldarate metabolism: 6, 4
- Sulfur metabolism: 6, 8
- Unassigned: 6, 14
- Others: 5, 6
- Beta-alanine metabolism: 4, 3
- Nucleotide salvage pathway: 4, 4
- Cholesterol metabolism: 4, 3
- Tetrahydrobiopterin metabolism: 3, 2
- Plant polysaccharide degradation: 3, 1
- Inositol phosphate metabolism: 3, 1
- Nitrogen metabolism: 3, 2
- ROS detoxification: 3, 7
- Biosynthesis of siderophore group nonribosomal peptides: 2, 2
- Nucleotide sugar metabolism: 2, 5
- tRNA Charging: 2, 2
- Carbon fixation pathways in prokaryotes: 1, 2
- Phosphonate and phosphinate metabolism: 1, 1
- Aminobenzoate degradation: 1, 2
- Transport, extracellular: 1, 0
- Miscellaneous: 1, 1
- Squalene and cholesterol synthesis: 1, 1
- Aminophosphonate metabolism: 1, 1
- Oxidative phosphorylation: 1, 1
- Lipoate metabolism: 1, 2
- Selenoamino acid metabolism: 1, 1
- Naphthalene degradation: 1, 1